Synthesis and degradation of ketone bodies in Mycobacterium tuberculosis str. Beijing/NITR203
Subsystem of Path2Models BMID000000142540, a genome-scale metabolic model of Mycobacterium tuberculosis str. Beijing/NITR203. It holds 2 reactions and 11 genes.
The model assigns no subsystems; reactions are grouped by the KEGG pathway of their KEGG reaction, so a group may be only a fragment of its pathway. Arrows are two-way because the pipeline did not curate directions.

- acetoacetate + succinyl-CoA(5-) <-> acetoacetyl-CoA(4-) + succinate(2-) in the intracellular. succinyl-CoA:acetoacetate CoA-transferase (EC 2.8.3.5), encoded by J112_13425 or J112_13430.
- CoA + acetoacetyl-CoA(4-) <-> 2 acetyl-CoA(4-) in the intracellular. Acetyl-CoA:acetyl-CoA C-acetyltransferase (EC 2.3.1.16, 2.3.1.9), encoded by J112_01320 or J112_04935 or J112_05800 or J112_06125 or J112_07130 or J112_09950 or J112_18965 or J112_19090 or J112_19145.